Benzoxazinoid biosynthesis in Sebaldella termitidis (strain ATCC 33386 / NCTC 11300)
Subsystem of Path2Models BMID000000141070, a genome-scale metabolic model of Sebaldella termitidis (strain ATCC 33386 / NCTC 11300). It holds 1 reaction and 3 genes.
The model assigns no subsystems; reactions are grouped by the KEGG pathway of their KEGG reaction, so a group may be only a fragment of its pathway. Arrows are two-way because the pipeline did not curate directions.

- indole + D-glyceraldehyde 3-phosphate ⇌ (1S,2R)-1-C-(indol-3-yl)glycerol 3-phosphate(2-) in the intracellular. (1S,2R)-1-C-(indol-3-yl)glycerol 3-phosphate D-glyceraldehyde-3-phosphate-lyase (EC 4.1.2.8, 4.2.1.20), encoded by Sterm_3306 or MetaCyc_GHLD_3337_MONOMER or MetaCyc_GHLD_3338_MONOMER.

Genes: Sterm_3306, MetaCyc_GHLD_3337_MONOMER, MetaCyc_GHLD_3338_MONOMER